Exchange and demand reactions in an organism or community that the file does not name
Subsystem of NT5048 (franciscozorrilla/melanie_screen_GEMs), a genome-scale metabolic model of an organism or community that the file does not name. It holds 146 reactions.

Boundary reactions, extracellular space, both ways: D-Glucose; H2O; H+; 2-Phosphoglycolate; L-Leucine; 4-Aminobenzoate; L-Alanine; Chloride; L-alanine-D-glutamate-meso-2,6-diaminoheptanedioate-D-alanine; Dextrin; L-Arabinose; L Arabinitol; 4-Aminobutanoate; Acetaldehyde; N-Acetyl-D-glucosamine; N-Acetyl-D-mannosamine; Phosphate; Riboflavin; R Acetoin; Adenosine; Ammonium; Adenine; L-Malate; D-Alanyl-D-alanine; D-Alanine; L-Glutamine; Glycine; L-Threonine; L-Arginine; Cys-Gly; Maltose; Maltotriose; N-Acetyl-D-glucosamine(anhydrous)N-Acetylmuramic acid; Fe3+; L-Lysine; Ornithine; L-Aspartate; Potassium; L-Proline; Cellobiose; Butyrate (n-C4:0); Calcium; 1,5-Diaminopentane; Citrate; Magnesium; Mn2+; Co2+; Zinc; Succinate; Oxalate; CO2; Cytosine; Cu2+; O2; L-Glutamate; Deoxyribose; D-Serine; Ethanolamine; Fe2+; D-Fructose; Fructoselysine; Fumarate; D-Galactose; Galactomannan(n=4 repeat units mannose, alpha-1,4 man); Galactomannan (n=600 repeat units mannose, alpha-1,4 man); Galactomannan(n=6 repeat units mannose, alpha-1,4 man); Galactitol; D-Glucosamine; D-Gluconate; Glucomannan (n=4 repeat units, glc beta-1,4 man); Glucomannan (n=600 repeat units, glc beta-1,4 man); Glucomannan (n=6 repeat units, glc beta-1,4 man); Beta-1,3/1,4-glucan (Barley, n=6, Glc beta1->3,4 Glc); Beta-1,3/1,4-glucan (Barley, n=4, Glc beta1->3,4 Glc); Glycerol 3-phosphate; D-Glyceraldehyde; Glycine betaine; Glycolate; Glycerol; Guanine; Hydrogen sulfide; Protoheme; L-Histidine; Hypoxanthine; Taurine; Isocitrate; Indole 3 acetaldehyde; L-Isoleucine; Myo-Inositol; Lactose; L-alanine-L-glutamate; Lipoate; L-Lactate; Laminaribiose; Maltohexaose; Maltotetraose; D-Mannose 6-phosphate; D-Mannose; Mannotriose (beta-1,4); Two linked disacharide pentapeptide murein units (uncrosslinked, middle of chain); Two disacharide linked murein units, pentapeptide crosslinked tetrapeptide (A2pm->D-ala) (middle of chain); Two disacharide linked murein units, pentapeptide corsslinked tripeptide (A2pm->A2pm) (middle of chain); Three linked disacharide pentapeptide murein units (uncrosslinked, middle of chain); Three disacharide linked murein units (pentapeptide crosslinked tetrapeptide (A2pm->D-ala) tetrapeptide corsslinked tetrapeptide (A2pm->D-ala)) (middle of chain); Two disacharide linked murein units, tetrapeptide corsslinked tetrapeptide (A2pm->D-ala) (middle of chain); Three disacharide linked murein units (tetrapeptide crosslinked tetrapeptide (A2pm->D-ala) & tetrapeptide corsslinked tetrapeptide (A2pm->D-ala)) (middle of chain); Two linked disacharide pentapeptide and tetrapeptide murein units (uncrosslinked, middle of chain); Two linked disacharide tetrapeptide murein units (uncrosslinked, middle of chain); Two linked disacharide tetrapeptide and tripeptide murein units (uncrosslinked, middle of chain); Two linked disacharide pentapeptide and tripeptide murein units (uncrosslinked, middle of chain); Melibiose; L-Methionine; Molybdate; Undecaprenyl-diphospho-N-acetylmuramoyl-(N-acetylglucosamine)-L-ala-D-glu-meso-2,6-diaminopimeloyl-D-ala-D-ala; Undecaprenyl diphosphate; Methanesulfonate; Nitrous oxide; Nitrate; Undecaprenyl diphosphate galactose-rhamnose-mannose-abequose-acetyl; L-Prolinylglycine; Putrescine; Sulfate; Urate; Raffinose; Spermidine; Urea; D-Ribose; D-Sorbitol; Sulfite; Sulfur; Sucrose; L-tartrate; Tetrathionate; Trehalose; Xanthine; Xylan (4 backbone units, 1 glcur side chain); Xylotriose; D-Xylose; Xylobiose; L-Xylulose.

Boundary reactions, cytosol, leaves the system: P-Cresol; 4-Hydroxy-benzyl alcohol; 5'-deoxyribose; 4-hydroxy-5-methyl-3(2H)-furanone; Lipoate (protein bound); Molybdopterin guanine dinucleotide.